L-tyrosine biosynthesis II in Roseicyclus elongatus
Subsystem of Roseibacterium-elongatum (paromita98/RECONSTRUCTION-OF-GENOME-SCALE-METABOLIC-MODEL), a genome-scale metabolic model of Roseicyclus elongatus. It holds 4 reactions and 2 genes.

1. L-arogenate:NADP+ oxidoreductase (rxn00526_c0), EC 1.3.1.78
   NADP + Pretyrosine → CO2 + NADPH + L-Tyrosine  (cytosol)

2. Chorismate pyruvatemutase (rxn01256_c0), EC 5.4.99.5
   Chorismate → Prephenate  (cytosol)
   Genes: NZ_CP004372_1_2609453_2610751

3. L-arogenate:2-oxoglutarate aminotransferase (rxn01270_c0), EC 2.6.1.57
   Oxaloacetate + Pretyrosine ⇌ L-Aspartate + Prephenate  (cytosol)
   Genes: NZ_CP004372_1_1245888_1247066

4. L-arogenate:2-oxoglutarate aminotransferase (rxn05036_c0), EC 2.6.1.79
   2-Oxoglutarate + Pretyrosine ⇌ L-Glutamate + Prephenate  (cytosol)

Genes: NZ_CP004372_1_2609453_2610751, NZ_CP004372_1_1245888_1247066